One subsystem of Sporosarcina_sp_MAG_02_testmultiplegenomes (TheMEMOLab/SalmonMicrobialGenomeAtlas_SMGA), a genome-scale metabolic model of an organism or community that the file does not name: 96 reactions and 25 genes.

reaction | equation | compartment | EC | gene rule | PMID
10-methyl-3-hydroxy-dodecanoyl-ACP hydro-lyase | 10-methyl-3-hydroxy-dodecanoyl-ACP => 10-methyl-trans-dodec-2-enoyl-ACP + H2O | cytosol | - | Sporosarcina_sp._MAG_02__testmultiplegenomes.RAST.CDS.1113 | -
10-methyl-trans-dodec-2-enoyl-ACPNAD+ oxidoreductase (A-specific) | 10-methyl-trans-dodec-2-enoyl-ACP + H+ + NADH => 10-methyl-dodecanoyl-ACP + NAD+ | cytosol | - | Sporosarcina_sp._MAG_02__testmultiplegenomes.RAST.CDS.205 | -
11-methyl-3-hydroxy-dodecanoyl-ACP hydro-lyase | 11-methyl-3-hydroxy-dodecanoyl-ACP => 11-methyl-trans-dodec-2-enoyl-ACP + H2O | cytosol | - | Sporosarcina_sp._MAG_02__testmultiplegenomes.RAST.CDS.1113 | -
11-methyl-trans-dodec-2-enoyl-ACPNAD+ oxidoreductase (A-specific) | 11-methyl-trans-dodec-2-enoyl-ACP + H+ + NADH => 11-methyl-dodecanoyl-ACP + NAD+ | cytosol | - | Sporosarcina_sp._MAG_02__testmultiplegenomes.RAST.CDS.205 | -
3-hydroxyacyl-[acyl-carrier-protein] dehydratase (n-C12:1) | (R)-3-hydroxy-cis-dodec-5-enoyl-[acyl-carrier protein] => H2O + trans-3-cis-5-dodecenoyl-[acyl-carrier protein] | cytosol | 4.2.1.61 | Sporosarcina_sp._MAG_02__testmultiplegenomes.RAST.CDS.1113 | -
3-hydroxyacyl-[acyl-carrier-protein] dehydratase (n-C14:1) | (R)-3-hydroxy-cis-myristol-7-eoyl-[acyl-carrier protein] => H2O + trans-3-cis-7-myristoleoyl-[acyl-carrier protein] | cytosol | 4.2.1.61 | Sporosarcina_sp._MAG_02__testmultiplegenomes.RAST.CDS.1113 | -
14-methyl-3-hydroxy-hexa-decanoyl-ACP hydro-lyase | 14-methyl-3-hydroxy-hexa-decanoyl-ACP => 14-methyl-trans-hexa-dec-2-enoyl-ACP + H2O | cytosol | - | Sporosarcina_sp._MAG_02__testmultiplegenomes.RAST.CDS.1113 | -
14-methyl-trans-hexa-dec-2-enoyl-ACPNAD+ oxidoreductase (A-specific) | 14-methyl-trans-hexa-dec-2-enoyl-ACP + H+ + NADH => 14-methyl-hexa-decanoyl-ACP + NAD+ | cytosol | - | Sporosarcina_sp._MAG_02__testmultiplegenomes.RAST.CDS.205 | -
15-methyl-3-hydroxy-hexa-decanoyl-ACP hydro-lyase | 15-methyl-3-hydroxy-hexa-decanoyl-ACP => 15-methyl-trans-hexa-dec-2-enoyl-ACP + H2O | cytosol | - | Sporosarcina_sp._MAG_02__testmultiplegenomes.RAST.CDS.1113 | -
15-methyl-trans-hexa-dec-2-enoyl-ACPNAD+ oxidoreductase (A-specific) | 15-methyl-trans-hexa-dec-2-enoyl-ACP + H+ + NADH => 15-methyl-hexa-decanoyl-ACP + NAD+ | cytosol | - | Sporosarcina_sp._MAG_02__testmultiplegenomes.RAST.CDS.205 | -
4-methyl-3-hydroxy-hexanoyl-ACP hydro-lyase | 4-methyl-3-hydroxy-hexanoyl-ACP => 4-methyl-trans-hex-2-enoyl-ACP + H2O | cytosol | - | Sporosarcina_sp._MAG_02__testmultiplegenomes.RAST.CDS.1113 | -
4-methyl-trans-hex-2-enoyl-ACPNAD+ oxidoreductase (A-specific) | 4-methyl-trans-hex-2-enoyl-ACP + H+ + NADH => 4-methyl-hexanoyl-ACP + NAD+ | cytosol | - | Sporosarcina_sp._MAG_02__testmultiplegenomes.RAST.CDS.205 | -
5-methyl-3-hydroxy-hexanoyl-ACP hydro-lyase | 5-methyl-3-hydroxy-hexanoyl-ACP => 5-methyl-trans-hex-2-enoyl-ACP + H2O | cytosol | - | Sporosarcina_sp._MAG_02__testmultiplegenomes.RAST.CDS.1113 | -
5-methyl-trans-hex-2-enoyl-ACPNAD+ oxidoreductase (A-specific) | 5-methyl-trans-hex-2-enoyl-ACP + H+ + NADH => 5-methyl-hexanoyl-ACP + NAD+ | cytosol | - | Sporosarcina_sp._MAG_02__testmultiplegenomes.RAST.CDS.205 | -
7-methyl-3-hydroxy-octanoyl-ACP hydro-lyase | 7-methyl-3-hydroxy-octanoyl-ACP => 7-methyl-trans-oct-2-enoyl-ACP + H2O | cytosol | - | Sporosarcina_sp._MAG_02__testmultiplegenomes.RAST.CDS.1113 | -
7-methyl-trans-oct-2-enoyl-ACPNAD+ oxidoreductase (A-specific) | 7-methyl-trans-oct-2-enoyl-ACP + H+ + NADH => 7-methyl-octanoyl-ACP + NAD+ | cytosol | - | Sporosarcina_sp._MAG_02__testmultiplegenomes.RAST.CDS.205 | -
acyl-CoA dehydrogenase (hexanoyl-CoA) | FAD + Hexanoyl-CoA (n-C6:0CoA) <=> FADH2 + trans-Hex-2-enoyl-CoA | cytosol | 1.3.99.3 | (Sporosarcina_sp._MAG_02__testmultiplegenomes.RAST.CDS.1964 or Sporosarcina_sp._MAG_02__testmultiplegenomes.RAST.CDS.1965) or (Sporosarcina_sp._MAG_02__testmultiplegenomes.RAST.CDS.1137 or Sporosarcina_sp._MAG_02__testmultiplegenomes.RAST.CDS.2976 or Sporosarcina_sp._MAG_02__testmultiplegenomes.RAST.CDS.1611 or Sporosarcina_sp._MAG_02__testmultiplegenomes.RAST.CDS.722) | -
3-hydroxyacyl-CoA dehydratase (3-hydroxyhexanoyl-CoA) | (S)-3-Hydroxyhexanoyl-CoA <=> H2O + trans-Hex-2-enoyl-CoA | cytosol | 4.2.1.17, 4.2.1.74 | Sporosarcina_sp._MAG_02__testmultiplegenomes.RAST.CDS.196 or Sporosarcina_sp._MAG_02__testmultiplegenomes.RAST.CDS.2105 or Sporosarcina_sp._MAG_02__testmultiplegenomes.RAST.CDS.2601 | -
acyl-CoA dehydrogenase (octanoyl-CoA) | FAD + Octanoyl-CoA (n-C8:0CoA) <=> FADH2 + trans-Oct-2-enoyl-CoA | cytosol | 1.3.3.6, 1.3.8.7, 1.3.8.8 | (Sporosarcina_sp._MAG_02__testmultiplegenomes.RAST.CDS.1965 or Sporosarcina_sp._MAG_02__testmultiplegenomes.RAST.CDS.1964) or (Sporosarcina_sp._MAG_02__testmultiplegenomes.RAST.CDS.1137 or Sporosarcina_sp._MAG_02__testmultiplegenomes.RAST.CDS.722 or Sporosarcina_sp._MAG_02__testmultiplegenomes.RAST.CDS.2976 or Sporosarcina_sp._MAG_02__testmultiplegenomes.RAST.CDS.1611) | -
3-hydroxyacyl-CoA dehydratase (3-hydroxyoctanoyl-CoA) | (S)-3-Hydroxyoctanoyl-CoA <=> H2O + trans-Oct-2-enoyl-CoA | cytosol | 4.2.1.17, 4.2.1.74 | Sporosarcina_sp._MAG_02__testmultiplegenomes.RAST.CDS.196 or Sporosarcina_sp._MAG_02__testmultiplegenomes.RAST.CDS.2105 or Sporosarcina_sp._MAG_02__testmultiplegenomes.RAST.CDS.2601 | -
acyl-CoA dehydrogenase (decanoyl-CoA) | Decanoyl-CoA (n-C10:0CoA) + FAD <=> trans-Dec-2-enoyl-CoA + FADH2 | cytosol | 1.3.99.3 | (Sporosarcina_sp._MAG_02__testmultiplegenomes.RAST.CDS.1964 or Sporosarcina_sp._MAG_02__testmultiplegenomes.RAST.CDS.1965) or (Sporosarcina_sp._MAG_02__testmultiplegenomes.RAST.CDS.722 or Sporosarcina_sp._MAG_02__testmultiplegenomes.RAST.CDS.2976 or Sporosarcina_sp._MAG_02__testmultiplegenomes.RAST.CDS.1611 or Sporosarcina_sp._MAG_02__testmultiplegenomes.RAST.CDS.1137) | -
3-hydroxyacyl-CoA dehydratase (3-hydroxydecanoyl-CoA) | (S)-3-Hydroxydecanoyl-CoA <=> trans-Dec-2-enoyl-CoA + H2O | cytosol | 4.2.1.17, 4.2.1.74 | Sporosarcina_sp._MAG_02__testmultiplegenomes.RAST.CDS.2105 or Sporosarcina_sp._MAG_02__testmultiplegenomes.RAST.CDS.196 or Sporosarcina_sp._MAG_02__testmultiplegenomes.RAST.CDS.2601 | -
acyl-CoA dehydrogenase (dodecanoyl-CoA) | Dodecanoyl-CoA (n-C12:0CoA) + FAD <=> trans-Dodec-2-enoyl-CoA + FADH2 | cytosol | 1.3.3.6, 1.3.8.7, 1.3.8.8 | (Sporosarcina_sp._MAG_02__testmultiplegenomes.RAST.CDS.1964 or Sporosarcina_sp._MAG_02__testmultiplegenomes.RAST.CDS.1965) or (Sporosarcina_sp._MAG_02__testmultiplegenomes.RAST.CDS.2976 or Sporosarcina_sp._MAG_02__testmultiplegenomes.RAST.CDS.1611 or Sporosarcina_sp._MAG_02__testmultiplegenomes.RAST.CDS.722 or Sporosarcina_sp._MAG_02__testmultiplegenomes.RAST.CDS.1137) | -
3-hydroxyacyl-CoA dehydratase (3-hydroxydodecanoyl-CoA) | (S)-3-Hydroxydodecanoyl-CoA <=> trans-Dodec-2-enoyl-CoA + H2O | cytosol | 4.2.1.17, 4.2.1.74 | Sporosarcina_sp._MAG_02__testmultiplegenomes.RAST.CDS.2601 or Sporosarcina_sp._MAG_02__testmultiplegenomes.RAST.CDS.196 or Sporosarcina_sp._MAG_02__testmultiplegenomes.RAST.CDS.2105 | -
enoyl-[acyl-carrier-protein] reductase (NADH) (n-C10:0) | H+ + NADH + trans-Dec-2-enoyl-[acyl-carrier protein] => Decanoyl-ACP (n-C10:0ACP) + NAD+ | cytosol | 2.3.1.- | Sporosarcina_sp._MAG_02__testmultiplegenomes.RAST.CDS.205 | -
3-oxoacyl-[acyl-carrier-protein] synthase (n-C12:0) | Decanoyl-ACP (n-C10:0ACP) + H+ + Malonyl-[acyl-carrier protein] => 3-Oxododecanoyl-[acyl-carrier protein] + acyl carrier protein + CO2 | cytosol | 2.3.1.86 | Sporosarcina_sp._MAG_02__testmultiplegenomes.RAST.CDS.2549 or Sporosarcina_sp._MAG_02__testmultiplegenomes.RAST.CDS.1292 | -
3-oxoacyl-[acyl-carrier-protein] reductase (n-C12:0) | 3-Oxododecanoyl-[acyl-carrier protein] + H+ + NADPH <=> (R)-3-Hydroxydodecanoyl-[acyl-carrier protein] + NADP+ | cytosol | 1.1.1.100, 2.3.1.-, 2.3.1.85 | Sporosarcina_sp._MAG_02__testmultiplegenomes.RAST.CDS.724 | -
3-hydroxyacyl-[acyl-carrier-protein] dehydratase (n-C12:0) | (R)-3-Hydroxydodecanoyl-[acyl-carrier protein] => H2O + trans-Dodec-2-enoyl-[acyl-carrier protein] | cytosol | 2.3.1.-, 2.3.1.85, 2.3.1.86 | Sporosarcina_sp._MAG_02__testmultiplegenomes.RAST.CDS.1113 | -
enoyl-[acyl-carrier-protein] reductase (NADH) (n-C12:0) | H+ + NADH + trans-Dodec-2-enoyl-[acyl-carrier protein] => Dodecanoyl-ACP (n-C12:0ACP) + NAD+ | cytosol | 2.3.1.- | Sporosarcina_sp._MAG_02__testmultiplegenomes.RAST.CDS.205 | -
3-oxoacyl-[acyl-carrier-protein] synthase (n-C14:0) | Dodecanoyl-ACP (n-C12:0ACP) + H+ + Malonyl-[acyl-carrier protein] => 3-Oxotetradecanoyl-[acyl-carrier protein] + acyl carrier protein + CO2 | cytosol | 2.3.1.86 | Sporosarcina_sp._MAG_02__testmultiplegenomes.RAST.CDS.2549 or Sporosarcina_sp._MAG_02__testmultiplegenomes.RAST.CDS.1292 | -
3-oxoacyl-[acyl-carrier-protein] reductase (n-C14:0) | 3-Oxotetradecanoyl-[acyl-carrier protein] + H+ + NADPH <=> (R)-3-Hydroxytetradecanoyl-[acyl-carrier protein] + NADP+ | cytosol | 1.1.1.100, 2.3.1.-, 2.3.1.85 | Sporosarcina_sp._MAG_02__testmultiplegenomes.RAST.CDS.724 | -
acyl-[acyl-carrier-protein] synthetase  (n-C14:1) | acyl carrier protein + ATP + tetradecenoate (n-C14:1) => AMP + Diphosphate + cis-tetradec-7-enoyl-[acyl-carrier protein] (n-C14:1) | cytosol | 6.2.1.20 | Sporosarcina_sp._MAG_02__testmultiplegenomes.RAST.CDS.725 | -
acyl-[acyl-carrier-protein] synthetase  (n-C16:1) | acyl carrier protein + ATP + Hexadecenoate (n-C16:1) => AMP + cis-hexadec-9-enoyl-[acyl-carrier protein] (n-C16:1) + Diphosphate | cytosol | - | Sporosarcina_sp._MAG_02__testmultiplegenomes.RAST.CDS.725 | -
acyl-[acyl-carrier-protein] synthetase  (n-C12:0) | acyl carrier protein + ATP + laurate => AMP + Dodecanoyl-ACP (n-C12:0ACP) + Diphosphate | cytosol | 6.2.1. | Sporosarcina_sp._MAG_02__testmultiplegenomes.RAST.CDS.725 | -
acyl-[acyl-carrier-protein] synthetase  (n-C10:0) | acyl carrier protein + ATP + Decanoate (n-C10:0) => AMP + Decanoyl-ACP (n-C10:0ACP) + Diphosphate | cytosol | 6.2.1.20 | Sporosarcina_sp._MAG_02__testmultiplegenomes.RAST.CDS.725 | -
10-methyl-trans-undec-2-enoyl-ACPNAD+ oxidoreductase (A-specific) | 10-methyl-trans-undec-2-enoyl-ACP + H+ + NADH => 10-methyl-undecanoyl-ACP + NAD+ | cytosol | - | Sporosarcina_sp._MAG_02__testmultiplegenomes.RAST.CDS.205 | -
12-methyl-trans-tridec-2-enoyl-ACPNAD+ oxidoreductase (A-specific) | 12-methyl-trans-tridec-2-enoyl-ACP + H+ + NADH => 12-methyl-tridecanoyl-ACP + NAD+ | cytosol | - | Sporosarcina_sp._MAG_02__testmultiplegenomes.RAST.CDS.205 | -
12-methyl-trans-tetra-dec-2-enoyl-ACPNAD+ oxidoreductase (A-specific) | 12-methyl-trans-tetra-dec-2-enoyl-ACP + H+ + NADH => 12-methyl-tetra-decanoyl-ACP + NAD+ | cytosol | - | Sporosarcina_sp._MAG_02__testmultiplegenomes.RAST.CDS.205 | -
13-methyl-trans-tetra-dec-2-enoyl-ACPNAD+ oxidoreductase (A-specific) | 13-methyl-trans-tetra-dec-2-enoyl-ACP + H+ + NADH => 13-methyl-tetra-decanoyl-ACP + NAD+ | cytosol | - | Sporosarcina_sp._MAG_02__testmultiplegenomes.RAST.CDS.205 | -
enoyl-[acyl-carrier-protein] reductase (NADH) (n-C14:0) | H+ + NADH + trans-Tetradec-2-enoyl-[acyl-carrier protein] => Myristoyl-ACP (n-C14:0ACP) + NAD+ | cytosol | 2.3.1.- | Sporosarcina_sp._MAG_02__testmultiplegenomes.RAST.CDS.205 | -
3-oxoacyl-[acyl-carrier-protein] synthase (n-C16:0) | H+ + Malonyl-[acyl-carrier protein] + Myristoyl-ACP (n-C14:0ACP) => 3-Oxohexadecanoyl-[acyl-carrier protein] + acyl carrier protein + CO2 | cytosol | 2.3.1.86 | Sporosarcina_sp._MAG_02__testmultiplegenomes.RAST.CDS.1292 or Sporosarcina_sp._MAG_02__testmultiplegenomes.RAST.CDS.2549 | -
3-oxoacyl-[acyl-carrier-protein] reductase (n-C16:0) | 3-Oxohexadecanoyl-[acyl-carrier protein] + H+ + NADPH <=> R-3-hydroxypalmitoyl-[acyl-carrier protein] + NADP+ | cytosol | 1.1.1.100, 2.3.1.-, 2.3.1.85 | Sporosarcina_sp._MAG_02__testmultiplegenomes.RAST.CDS.724 | -
3-hydroxyacyl-[acyl-carrier-protein] dehydratase (n-C16:0) | R-3-hydroxypalmitoyl-[acyl-carrier protein] => H2O + trans-Hexadec-2-enoyl-[acyl-carrier protein] | cytosol | 2.3.1.-, 2.3.1.85, 2.3.1.86 | Sporosarcina_sp._MAG_02__testmultiplegenomes.RAST.CDS.1113 | -
enoyl-[acyl-carrier-protein] reductase (NADH) (n-C16:0) | H+ + NADH + trans-Hexadec-2-enoyl-[acyl-carrier protein] => NAD+ + Palmitoyl-ACP (n-C16:0ACP) | cytosol | 1.3.1.9 | Sporosarcina_sp._MAG_02__testmultiplegenomes.RAST.CDS.205 | -
3-oxoacyl-[acyl-carrier-protein] synthase (n-C18:0) | H+ + Malonyl-[acyl-carrier protein] + Palmitoyl-ACP (n-C16:0ACP) => 3-Oxooctadecanoyl-[acyl-carrier protein] + acyl carrier protein + CO2 | cytosol | 2.3.1.41 | Sporosarcina_sp._MAG_02__testmultiplegenomes.RAST.CDS.2549 or Sporosarcina_sp._MAG_02__testmultiplegenomes.RAST.CDS.1292 | -
3-oxoacyl-[acyl-carrier-protein] reductase (n-C18:0) | 3-Oxooctadecanoyl-[acyl-carrier protein] + H+ + NADPH <=> (R)-3-Hydroxyoctadecanoyl-[acyl-carrier protein] + NADP+ | cytosol | 1.1.1.100 | Sporosarcina_sp._MAG_02__testmultiplegenomes.RAST.CDS.724 | -
3-hydroxyacyl-[acyl-carrier-protein] dehydratase (n-C18:0) | (R)-3-Hydroxyoctadecanoyl-[acyl-carrier protein] => H2O + trans-octadec-2-enoyl-[acyl-carrier protein] | cytosol | 2.3.1.-, 4.2.1.-, 4.2.1.61 | Sporosarcina_sp._MAG_02__testmultiplegenomes.RAST.CDS.1113 | -
enoyl-[acyl-carrier-protein] reductase (NADH) (n-C18:0) | H+ + NADH + trans-octadec-2-enoyl-[acyl-carrier protein] => NAD+ + Octadecanoyl-ACP (n-C18:0ACP) | cytosol | 1.3.1.9 | Sporosarcina_sp._MAG_02__testmultiplegenomes.RAST.CDS.205 | -
14-methyl-trans-pentadec-2-enoyl-ACPNAD+ oxidoreductase (A-specific) | 14-methyl-trans-pentadec-2-enoyl-ACP + H+ + NADH => 14-methyl-pentadecanoyl-ACP + NAD+ | cytosol | - | Sporosarcina_sp._MAG_02__testmultiplegenomes.RAST.CDS.205 | -
4-methyl-trans-pent-2-enoyl-ACPNAD+ oxidoreductase (A-specific) | 4-methyl-trans-pent-2-enoyl-ACP + H+ + NADH => 4-methyl-pentanoyl-ACP + NAD+ | cytosol | - | Sporosarcina_sp._MAG_02__testmultiplegenomes.RAST.CDS.205 | -
6-methyl-trans-hept-2-enoyl-ACPNAD+ oxidoreductase (A-specific) | 6-methyl-trans-hept-2-enoyl-ACP + H+ + NADH => 6-methyl-heptanoyl-ACP + NAD+ | cytosol | - | Sporosarcina_sp._MAG_02__testmultiplegenomes.RAST.CDS.205 | -
6-methyl-trans-oct-2-enoyl-ACPNAD+ oxidoreductase (A-specific) | 6-methyl-trans-oct-2-enoyl-ACP + H+ + NADH => 6-methyl-octanoyl-ACP + NAD+ | cytosol | - | Sporosarcina_sp._MAG_02__testmultiplegenomes.RAST.CDS.205 | -
8-methyl-trans-dec-2-enoyl-ACPNAD+ oxidoreductase (A-specific) | 8-methyl-trans-dec-2-enoyl-ACP + H+ + NADH => 8-methyl-decanoyl-ACP + NAD+ | cytosol | - | Sporosarcina_sp._MAG_02__testmultiplegenomes.RAST.CDS.205 | -
8-methyl-trans-non-2-enoyl-ACPNAD+ oxidoreductase (A-specific) | 8-methyl-trans-non-2-enoyl-ACP + H+ + NADH => 8-methyl-nonanoyl-ACP + NAD+ | cytosol | - | Sporosarcina_sp._MAG_02__testmultiplegenomes.RAST.CDS.205 | -
9-methyl-trans-dec-2-enoyl-ACPNAD+ oxidoreductase (A-specific) | 9-methyl-trans-dec-2-enoyl-ACP + H+ + NADH => 9-methyl-decanoyl-ACP + NAD+ | cytosol | - | Sporosarcina_sp._MAG_02__testmultiplegenomes.RAST.CDS.205 | -
3-hydroxyacyl-CoA dehydratase (3-hydroxyisobutyryl-CoA) | 2-Methylprop-2-enoyl-CoA + H2O => (S)-3-Hydroxyisobutyryl-CoA | cytosol | 4.2.1.17 | Sporosarcina_sp._MAG_02__testmultiplegenomes.RAST.CDS.2105 or Sporosarcina_sp._MAG_02__testmultiplegenomes.RAST.CDS.196 or Sporosarcina_sp._MAG_02__testmultiplegenomes.RAST.CDS.2601 | -
2-Methylprop-2-enoyl-CoA (2-Methylbut-2-enoyl-CoA) | 2-methylcrotonoyl-CoA(4-) + H2O <=> (2S,3S)-3-hydroxy-2-methylbutanoyl-CoA(4-) | cytosol | - | Sporosarcina_sp._MAG_02__testmultiplegenomes.RAST.CDS.2105 or Sporosarcina_sp._MAG_02__testmultiplegenomes.RAST.CDS.196 or Sporosarcina_sp._MAG_02__testmultiplegenomes.RAST.CDS.2601 | -
3-hydroxyacyl-CoA dehydrogenase (2-Methylacetoacetyl-CoA) | (2S,3S)-3-hydroxy-2-methylbutanoyl-CoA(4-) + NAD+ <=> 2-methylacetoacetyl-CoA(4-) + H+ + NADH | cytosol | 1.1.1.178, 1.1.1.35 | Sporosarcina_sp._MAG_02__testmultiplegenomes.RAST.CDS.1478 | -
Fatty-Acid- Coenzyme A Ligase (Tetradecanoate) | ATP + CoA + tetradecanoate (n-C14:0) => AMP + Diphosphate + Tetradecanoyl-CoA (n-C14:0CoA) | cytosol | - | Sporosarcina_sp._MAG_02__testmultiplegenomes.RAST.CDS.2975 or Sporosarcina_sp._MAG_02__testmultiplegenomes.RAST.CDS.198 or Sporosarcina_sp._MAG_02__testmultiplegenomes.RAST.CDS.2995 or Sporosarcina_sp._MAG_02__testmultiplegenomes.RAST.CDS.2678 or Sporosarcina_sp._MAG_02__testmultiplegenomes.RAST.CDS.479 or Sporosarcina_sp._MAG_02__testmultiplegenomes.RAST.CDS.2221 or Sporosarcina_sp._MAG_02__testmultiplegenomes.RAST.CDS.720 or Sporosarcina_sp._MAG_02__testmultiplegenomes.RAST.CDS.962 | -
acyl-CoA dehydrogenase (tetradecanoyl-CoA) | FAD + Tetradecanoyl-CoA (n-C14:0CoA) <=> FADH2 + trans-Tetradec-2-enoyl-CoA | cytosol | 1.3.3.6, 1.3.8.7, 1.3.8.8 | Sporosarcina_sp._MAG_02__testmultiplegenomes.RAST.CDS.1611 or Sporosarcina_sp._MAG_02__testmultiplegenomes.RAST.CDS.2976 or Sporosarcina_sp._MAG_02__testmultiplegenomes.RAST.CDS.722 or Sporosarcina_sp._MAG_02__testmultiplegenomes.RAST.CDS.1137 | -
3-hydroxyacyl-CoA dehydratase (3-hydroxytetradecanoyl-CoA) | (S)-3-Hydroxytetradecanoyl-CoA <=> H2O + trans-Tetradec-2-enoyl-CoA | cytosol | 4.2.1.17, 4.2.1.74 | Sporosarcina_sp._MAG_02__testmultiplegenomes.RAST.CDS.2601 or Sporosarcina_sp._MAG_02__testmultiplegenomes.RAST.CDS.2105 or Sporosarcina_sp._MAG_02__testmultiplegenomes.RAST.CDS.196 | -
C160 Fatty Acid Activation | ATP + CoA + Hexadecanoate (n-C16:0) => AMP + Palmitoyl-CoA (n-C16:0CoA) + Diphosphate | cytosol | - | Sporosarcina_sp._MAG_02__testmultiplegenomes.RAST.CDS.2975 or Sporosarcina_sp._MAG_02__testmultiplegenomes.RAST.CDS.198 or Sporosarcina_sp._MAG_02__testmultiplegenomes.RAST.CDS.2995 or Sporosarcina_sp._MAG_02__testmultiplegenomes.RAST.CDS.2678 or Sporosarcina_sp._MAG_02__testmultiplegenomes.RAST.CDS.479 or Sporosarcina_sp._MAG_02__testmultiplegenomes.RAST.CDS.2221 or Sporosarcina_sp._MAG_02__testmultiplegenomes.RAST.CDS.720 or Sporosarcina_sp._MAG_02__testmultiplegenomes.RAST.CDS.962 | -
acyl-CoA dehydrogenase (hexadecanoyl-CoA) | FAD + Palmitoyl-CoA (n-C16:0CoA) <=> FADH2 + trans-Hexadec-2-enoyl-CoA | cytosol | 1.3.3.6, 1.3.8.7, 1.3.8.8 | (Sporosarcina_sp._MAG_02__testmultiplegenomes.RAST.CDS.1964 or Sporosarcina_sp._MAG_02__testmultiplegenomes.RAST.CDS.1965) or (Sporosarcina_sp._MAG_02__testmultiplegenomes.RAST.CDS.1137 or Sporosarcina_sp._MAG_02__testmultiplegenomes.RAST.CDS.2976 or Sporosarcina_sp._MAG_02__testmultiplegenomes.RAST.CDS.1611 or Sporosarcina_sp._MAG_02__testmultiplegenomes.RAST.CDS.722) | -
3-hydroxyacyl-CoA dehydratase (3-hydroxyhexadecanoyl-CoA) | (S)-3-Hydroxyhexadecanoyl-CoA <=> H2O + trans-Hexadec-2-enoyl-CoA | cytosol | 4.2.1.17, 4.2.1.74 | Sporosarcina_sp._MAG_02__testmultiplegenomes.RAST.CDS.2601 or Sporosarcina_sp._MAG_02__testmultiplegenomes.RAST.CDS.196 or Sporosarcina_sp._MAG_02__testmultiplegenomes.RAST.CDS.2105 | -
Fatty-Acid- Coenzyme A Ligase (Hexadecenoate) | ATP + CoA + Hexadecenoate (n-C16:1) <=> AMP + Hexadecenoyl-CoA (n-C16:1CoA) + Diphosphate | cytosol | - | Sporosarcina_sp._MAG_02__testmultiplegenomes.RAST.CDS.720 or Sporosarcina_sp._MAG_02__testmultiplegenomes.RAST.CDS.962 or Sporosarcina_sp._MAG_02__testmultiplegenomes.RAST.CDS.198 or Sporosarcina_sp._MAG_02__testmultiplegenomes.RAST.CDS.2975 or Sporosarcina_sp._MAG_02__testmultiplegenomes.RAST.CDS.2678 or Sporosarcina_sp._MAG_02__testmultiplegenomes.RAST.CDS.2995 or Sporosarcina_sp._MAG_02__testmultiplegenomes.RAST.CDS.2221 or Sporosarcina_sp._MAG_02__testmultiplegenomes.RAST.CDS.479 | -
C180 Fatty Acid Activation | ATP + CoA + octadecanoate (n-C18:0) => AMP + Diphosphate + Stearoyl-CoA (n-C18:0CoA) | cytosol | - | Sporosarcina_sp._MAG_02__testmultiplegenomes.RAST.CDS.2995 or Sporosarcina_sp._MAG_02__testmultiplegenomes.RAST.CDS.2678 or Sporosarcina_sp._MAG_02__testmultiplegenomes.RAST.CDS.2975 or Sporosarcina_sp._MAG_02__testmultiplegenomes.RAST.CDS.198 or Sporosarcina_sp._MAG_02__testmultiplegenomes.RAST.CDS.479 or Sporosarcina_sp._MAG_02__testmultiplegenomes.RAST.CDS.2221 or Sporosarcina_sp._MAG_02__testmultiplegenomes.RAST.CDS.720 or Sporosarcina_sp._MAG_02__testmultiplegenomes.RAST.CDS.962 | -
C181 Fatty Acid Activation | ATP + CoA + octadecenoate (n-C18:1) => AMP + Octadecenoyl-CoA (n-C18:1CoA) + Diphosphate | cytosol | - | Sporosarcina_sp._MAG_02__testmultiplegenomes.RAST.CDS.962 or Sporosarcina_sp._MAG_02__testmultiplegenomes.RAST.CDS.720 or Sporosarcina_sp._MAG_02__testmultiplegenomes.RAST.CDS.2221 or Sporosarcina_sp._MAG_02__testmultiplegenomes.RAST.CDS.479 or Sporosarcina_sp._MAG_02__testmultiplegenomes.RAST.CDS.2678 or Sporosarcina_sp._MAG_02__testmultiplegenomes.RAST.CDS.2995 or Sporosarcina_sp._MAG_02__testmultiplegenomes.RAST.CDS.198 or Sporosarcina_sp._MAG_02__testmultiplegenomes.RAST.CDS.2975 | -
fatty-acid--CoA ligase (ANTEISO15) | ATP + CoA + Fatty acid (Anteiso-C15:0) <=> fa4coa,Anteiso-C15:0 CoA Anteisopentadecanoyl-CoA + AMP + Diphosphate | cytosol | - | Sporosarcina_sp._MAG_02__testmultiplegenomes.RAST.CDS.962 or Sporosarcina_sp._MAG_02__testmultiplegenomes.RAST.CDS.720 or Sporosarcina_sp._MAG_02__testmultiplegenomes.RAST.CDS.479 or Sporosarcina_sp._MAG_02__testmultiplegenomes.RAST.CDS.2221 or Sporosarcina_sp._MAG_02__testmultiplegenomes.RAST.CDS.2995 or Sporosarcina_sp._MAG_02__testmultiplegenomes.RAST.CDS.2678 or Sporosarcina_sp._MAG_02__testmultiplegenomes.RAST.CDS.2975 or Sporosarcina_sp._MAG_02__testmultiplegenomes.RAST.CDS.198 | -
fatty-acid--CoA ligase (ANTEISO17) | ATP + CoA + Fatty acid (Anteiso-C17:0) <=> fa12coa,Anteiso-C17:0 CoA Anteisoheptadecanoyl-CoA + AMP + Diphosphate | cytosol | - | Sporosarcina_sp._MAG_02__testmultiplegenomes.RAST.CDS.962 or Sporosarcina_sp._MAG_02__testmultiplegenomes.RAST.CDS.720 or Sporosarcina_sp._MAG_02__testmultiplegenomes.RAST.CDS.2221 or Sporosarcina_sp._MAG_02__testmultiplegenomes.RAST.CDS.479 or Sporosarcina_sp._MAG_02__testmultiplegenomes.RAST.CDS.198 or Sporosarcina_sp._MAG_02__testmultiplegenomes.RAST.CDS.2975 or Sporosarcina_sp._MAG_02__testmultiplegenomes.RAST.CDS.2678 or Sporosarcina_sp._MAG_02__testmultiplegenomes.RAST.CDS.2995 | -
fatty-acid--CoA ligase (ISO14) | ATP + CoA + Fatty acid (Iso-C14:0) <=> AMP + fa1coa,Iso-C14:0 CoA Isotetradecanoyl-CoA + Diphosphate | cytosol | - | Sporosarcina_sp._MAG_02__testmultiplegenomes.RAST.CDS.720 or Sporosarcina_sp._MAG_02__testmultiplegenomes.RAST.CDS.962 or Sporosarcina_sp._MAG_02__testmultiplegenomes.RAST.CDS.2678 or Sporosarcina_sp._MAG_02__testmultiplegenomes.RAST.CDS.2995 or Sporosarcina_sp._MAG_02__testmultiplegenomes.RAST.CDS.198 or Sporosarcina_sp._MAG_02__testmultiplegenomes.RAST.CDS.2975 or Sporosarcina_sp._MAG_02__testmultiplegenomes.RAST.CDS.2221 or Sporosarcina_sp._MAG_02__testmultiplegenomes.RAST.CDS.479 | -
fatty-acid--CoA ligase (ISO15) | ATP + CoA + Fatty acid (Iso-C15:0) <=> AMP + fa3coa,Iso-C15:0 CoA Isopentadecanoyl-CoA + Diphosphate | cytosol | - | Sporosarcina_sp._MAG_02__testmultiplegenomes.RAST.CDS.720 or Sporosarcina_sp._MAG_02__testmultiplegenomes.RAST.CDS.962 or Sporosarcina_sp._MAG_02__testmultiplegenomes.RAST.CDS.2995 or Sporosarcina_sp._MAG_02__testmultiplegenomes.RAST.CDS.2678 or Sporosarcina_sp._MAG_02__testmultiplegenomes.RAST.CDS.2975 or Sporosarcina_sp._MAG_02__testmultiplegenomes.RAST.CDS.198 or Sporosarcina_sp._MAG_02__testmultiplegenomes.RAST.CDS.479 or Sporosarcina_sp._MAG_02__testmultiplegenomes.RAST.CDS.2221 | -
fatty-acid--CoA ligase (ISO16) | ATP + CoA + Fatty acid (iso-C16:0) <=> AMP + fa6coa,Iso-C16:0 CoA Isohexadecanoyl-CoA + Diphosphate | cytosol | - | Sporosarcina_sp._MAG_02__testmultiplegenomes.RAST.CDS.2221 or Sporosarcina_sp._MAG_02__testmultiplegenomes.RAST.CDS.479 or Sporosarcina_sp._MAG_02__testmultiplegenomes.RAST.CDS.198 or Sporosarcina_sp._MAG_02__testmultiplegenomes.RAST.CDS.2975 or Sporosarcina_sp._MAG_02__testmultiplegenomes.RAST.CDS.2678 or Sporosarcina_sp._MAG_02__testmultiplegenomes.RAST.CDS.2995 or Sporosarcina_sp._MAG_02__testmultiplegenomes.RAST.CDS.962 or Sporosarcina_sp._MAG_02__testmultiplegenomes.RAST.CDS.720 | -
fatty-acid--CoA ligase (ISO17) | ATP + CoA + Fatty acid (Iso-C17:0) <=> AMP + fa11coa, Iso-C17:0 CoA Isoheptadecanoyl-CoA + Diphosphate | cytosol | - | Sporosarcina_sp._MAG_02__testmultiplegenomes.RAST.CDS.479 or Sporosarcina_sp._MAG_02__testmultiplegenomes.RAST.CDS.2221 or Sporosarcina_sp._MAG_02__testmultiplegenomes.RAST.CDS.2975 or Sporosarcina_sp._MAG_02__testmultiplegenomes.RAST.CDS.198 or Sporosarcina_sp._MAG_02__testmultiplegenomes.RAST.CDS.2995 or Sporosarcina_sp._MAG_02__testmultiplegenomes.RAST.CDS.2678 or Sporosarcina_sp._MAG_02__testmultiplegenomes.RAST.CDS.962 or Sporosarcina_sp._MAG_02__testmultiplegenomes.RAST.CDS.720 | -
3-hydroxyacyl-CoA dehydrogenase (acetoacetyl-CoA) | Acetoacetyl-CoA + H+ + NADH <=> (S)-3-hydroxybutanoyl-CoA(4-) + NAD+ | cytosol | 1.1.1.35 | Sporosarcina_sp._MAG_02__testmultiplegenomes.RAST.CDS.1478 or (Sporosarcina_sp._MAG_02__testmultiplegenomes.RAST.CDS.2601 or Sporosarcina_sp._MAG_02__testmultiplegenomes.RAST.CDS.196 or Sporosarcina_sp._MAG_02__testmultiplegenomes.RAST.CDS.2105) or Sporosarcina_sp._MAG_02__testmultiplegenomes.RAST.CDS.2627 | -
3-hydroxyacyl-CoA dehydratase (3-hydroxybutanoyl-CoA) | (S)-3-hydroxybutanoyl-CoA(4-) <=> crotonoyl-CoA(4-) + H2O | cytosol | 4.2.1.150, 4.2.1.17, 4.2.1.55 | Sporosarcina_sp._MAG_02__testmultiplegenomes.RAST.CDS.2601 or Sporosarcina_sp._MAG_02__testmultiplegenomes.RAST.CDS.196 or Sporosarcina_sp._MAG_02__testmultiplegenomes.RAST.CDS.2105 | -
3-hydroxyacyl-CoA dehydrogenase (3-oxohexanoyl-CoA) | 3-Oxohexanoyl-CoA + H+ + NADH <=> (S)-3-Hydroxyhexanoyl-CoA + NAD+ | cytosol | 1.1.1.211, 1.1.1.35 | Sporosarcina_sp._MAG_02__testmultiplegenomes.RAST.CDS.1478 or Sporosarcina_sp._MAG_02__testmultiplegenomes.RAST.CDS.2627 | -
3-hydroxyacyl-CoA dehydrogenase (3-oxooctanoyl-CoA) | 3-Oxooctanoyl-CoA + H+ + NADH <=> (S)-3-Hydroxyoctanoyl-CoA + NAD+ | cytosol | 1.1.1.211, 1.1.1.35 | Sporosarcina_sp._MAG_02__testmultiplegenomes.RAST.CDS.2627 | -
3-hydroxyacyl-CoA dehydrogenase (3-oxodecanoyl-CoA) | 3-Oxodecanoyl-CoA + H+ + NADH <=> (S)-3-Hydroxydecanoyl-CoA + NAD+ | cytosol | 1.1.1.211, 1.1.1.35 | Sporosarcina_sp._MAG_02__testmultiplegenomes.RAST.CDS.2627 | -
3-hydroxyacyl-CoA dehydrogenase (3-oxododecanoyl-CoA) | 3-Oxododecanoyl-CoA + H+ + NADH <=> (S)-3-Hydroxydodecanoyl-CoA + NAD+ | cytosol | 1.1.1.211, 1.1.1.35 | Sporosarcina_sp._MAG_02__testmultiplegenomes.RAST.CDS.2627 | -
3-hydroxyacyl-CoA dehydrogenase (3-oxotetradecanoyl-CoA) | 3-Oxotetradecanoyl-CoA + H+ + NADH <=> (S)-3-Hydroxytetradecanoyl-CoA + NAD+ | cytosol | 1.1.1.211, 1.1.1.35 | Sporosarcina_sp._MAG_02__testmultiplegenomes.RAST.CDS.2627 | -
3-hydroxyacyl-CoA dehydrogenase (3-oxohexadecanoyl-CoA) | 3-oxopalmitoyl-CoA(4-) + H+ + NADH <=> (S)-3-Hydroxyhexadecanoyl-CoA + NAD+ | cytosol | 1.1.1.211, 1.1.1.35 | Sporosarcina_sp._MAG_02__testmultiplegenomes.RAST.CDS.2627 | -
3-hydroxyadipyl-CoA dehydrogenase (NADH) | (3S)-3-Hydroxyadipyl-CoA + NAD+ => H+ + NADH + 3-Oxoadipyl-CoA | cytosol | 1.1.1.157, 1.1.1.35 | Sporosarcina_sp._MAG_02__testmultiplegenomes.RAST.CDS.1478 | -
beta-ketoacyl-ACP synthase | Acetyl-ACP + H+ + Malonyl-[acyl-carrier protein] => acyl carrier protein + Acetoacetyl-ACP + CO2 | cytosol | 2.3.1.-, 2.3.1.179, 2.3.1.180 | Sporosarcina_sp._MAG_02__testmultiplegenomes.RAST.CDS.1292 or Sporosarcina_sp._MAG_02__testmultiplegenomes.RAST.CDS.2549 | -
3-oxoacyl-[acyl-carrier-protein] reductase (n-C4:0) | Acetoacetyl-ACP + H+ + NADPH <=> (3R)-3-Hydroxyacyl-[acyl-carrier protein] + NADP+ | cytosol | 1.1.1.100 | Sporosarcina_sp._MAG_02__testmultiplegenomes.RAST.CDS.724 | -
3-hydroxyacyl-[acyl-carrier-protein] dehydratase (n-C4:0) | (3R)-3-Hydroxyacyl-[acyl-carrier protein] => But-2-enoyl-[acyl-carrier protein] + H2O | cytosol | 4.2.1.58 | Sporosarcina_sp._MAG_02__testmultiplegenomes.RAST.CDS.1113 | -
enoyl-[acyl-carrier-protein] reductase (NADH) (n-C4:0) | But-2-enoyl-[acyl-carrier protein] + H+ + NADH => Butyryl-ACP (n-C4:0ACP) + NAD+ | cytosol | 2.3.1.- | Sporosarcina_sp._MAG_02__testmultiplegenomes.RAST.CDS.205 | -
3-oxoacyl-[acyl-carrier-protein] synthase (n-C6:0) | Butyryl-ACP (n-C4:0ACP) + H+ + Malonyl-[acyl-carrier protein] => 3-Oxohexanoyl-[acyl-carrier protein] + acyl carrier protein + CO2 | cytosol | 2.3.1.86 | Sporosarcina_sp._MAG_02__testmultiplegenomes.RAST.CDS.1292 or Sporosarcina_sp._MAG_02__testmultiplegenomes.RAST.CDS.2549 | -
3-oxoacyl-[acyl-carrier-protein] reductase (n-C6:0) | 3-Oxohexanoyl-[acyl-carrier protein] + H+ + NADPH <=> (R)-3-Hydroxyhexanoyl-[acyl-carrier protein] + NADP+ | cytosol | 1.1.1.100, 2.3.1.-, 2.3.1.85 | Sporosarcina_sp._MAG_02__testmultiplegenomes.RAST.CDS.724 | -
3-hydroxyacyl-[acyl-carrier-protein] dehydratase (n-C6:0) | (R)-3-Hydroxyhexanoyl-[acyl-carrier protein] => H2O + trans-Hex-2-enoyl-[acyl-carrier protein] | cytosol | 2.3.1.-, 2.3.1.85, 2.3.1.86 | Sporosarcina_sp._MAG_02__testmultiplegenomes.RAST.CDS.1113 | -
enoyl-[acyl-carrier-protein] reductase (NADH) (n-C6:0) | H+ + NADH + trans-Hex-2-enoyl-[acyl-carrier protein] => Hexanoyl-ACP (n-C6:0ACP) + NAD+ | cytosol | 2.3.1.- | Sporosarcina_sp._MAG_02__testmultiplegenomes.RAST.CDS.205 | -
3-oxoacyl-[acyl-carrier-protein] synthase (n-C8:0) | H+ + Hexanoyl-ACP (n-C6:0ACP) + Malonyl-[acyl-carrier protein] => 3-Oxooctanoyl-[acyl-carrier protein] + acyl carrier protein + CO2 | cytosol | 2.3.1.86 | Sporosarcina_sp._MAG_02__testmultiplegenomes.RAST.CDS.1292 or Sporosarcina_sp._MAG_02__testmultiplegenomes.RAST.CDS.2549 | -
3-oxoacyl-[acyl-carrier-protein] reductase (n-C8:0) | 3-Oxooctanoyl-[acyl-carrier protein] + H+ + NADPH <=> (R)-3-Hydroxyoctanoyl-[acyl-carrier protein] + NADP+ | cytosol | 1.1.1.100, 2.3.1.-, 2.3.1.85 | Sporosarcina_sp._MAG_02__testmultiplegenomes.RAST.CDS.724 | -
3-hydroxyacyl-[acyl-carrier-protein] dehydratase (n-C8:0) | (R)-3-Hydroxyoctanoyl-[acyl-carrier protein] => H2O + trans-Oct-2-enoyl-[acyl-carrier protein] | cytosol | 2.3.1.-, 2.3.1.85, 2.3.1.86 | Sporosarcina_sp._MAG_02__testmultiplegenomes.RAST.CDS.1113 | -
enoyl-[acyl-carrier-protein] reductase (NADH) (n-C8:0) | H+ + NADH + trans-Oct-2-enoyl-[acyl-carrier protein] => NAD+ + Octanoyl-ACP (n-C8:0ACP) | cytosol | 2.3.1.- | Sporosarcina_sp._MAG_02__testmultiplegenomes.RAST.CDS.205 | -
3-oxoacyl-[acyl-carrier-protein] synthase (n-C10:0) | H+ + Malonyl-[acyl-carrier protein] + Octanoyl-ACP (n-C8:0ACP) => 3-Oxodecanoyl-[acyl-carrier protein] + acyl carrier protein + CO2 | cytosol | 2.3.1.86 | Sporosarcina_sp._MAG_02__testmultiplegenomes.RAST.CDS.1292 or Sporosarcina_sp._MAG_02__testmultiplegenomes.RAST.CDS.2549 | -
3-oxoacyl-[acyl-carrier-protein] reductase (n-C10:0) | 3-Oxodecanoyl-[acyl-carrier protein] + H+ + NADPH <=> (R)-3-Hydroxydecanoyl-[acyl-carrier protein] + NADP+ | cytosol | 1.1.1.100, 2.3.1.-, 2.3.1.85 | Sporosarcina_sp._MAG_02__testmultiplegenomes.RAST.CDS.724 | -

Subsystem: Fatty acid synthesis